Aminoacyl-tRNA biosynthesis in Clostridium botulinum A str. ATCC 3502
Subsystem of Path2Models BMID000000141940, a genome-scale metabolic model of Clostridium botulinum A str. ATCC 3502. It holds 27 reactions and 46 genes.
The model assigns no subsystems; reactions are grouped by the KEGG pathway of their KEGG reaction, so a group may be only a fragment of its pathway. Arrows are two-way because the pipeline did not curate directions.

1. selenophosphate:L-seryl-tRNASec selenium transferase, EC 2.9.1.1
   H(+) + phosphate + L-selenocysteinyl-tRNA(Sec) <=> selenophosphate + L-seryl-tRNA(Sec)  (intracellular)
   Genes: selA [CBO2976] or MetaCyc_GJ72_3072_MONOMER

2. L-serine:tRNASec ligase (AMP-forming), EC 6.1.1.11
   H(+) + ATP + L-serine + tRNA(Sec) <=> diphosphate(3-) + AMP + L-seryl-tRNA(Sec)  (intracellular)
   Genes: serS [CBO0016] or serS [CBO0510] or MetaCyc_GJ72_2673_MONOMER

3. L-glutamate:tRNA(Glu) ligase (AMP-forming), EC 6.1.1.17, 6.1.1.24
   ATP + L-glutamate + tRNA(Glu) <=> diphosphate(3-) + AMP + L-glutamyl-tRNA(Glu)  (intracellular)
   Genes: gltX [CBO1094] or MetaCyc_GJ72_1162_MONOMER

4. Glu-tRNA(Gln):L-glutamine amido-ligase(ADP-forming), EC 6.3.5.7
   H2O + ATP + L-glutamine zwitterion + L-glutamyl-tRNA(Glu) <=> 2 H(+) + ADP + L-glutamate + Gln-tRNA(Gln) + phosphate  (intracellular)
   Genes: gatB [CBO3265] or gatA [CBO3266] or gatC [CBO3267] or MetaCyc_GJ72_3389_MONOMER or MetaCyc_GJ72_3390_MONOMER or MetaCyc_GJ72_3391_MONOMER

5. L-Glutamine:tRNA(Gln) ligase (AMP-forming), EC 6.1.1.18
   H(+) + diphosphate(3-) + AMP + Gln-tRNA(Gln) <=> ATP + L-glutamine zwitterion + tRNA(Gln)  (intracellular)

6. Asp-tRNA(Asn):L-glutamine amido-ligase (ADP-forming), EC 6.3.5.6
   H2O + ATP + L-glutamine zwitterion + L-aspartyl-tRNA(Asn) <=> 2 H(+) + ADP + L-glutamate + Asn-tRNA(Asn) + phosphate  (intracellular)
   Genes: gatB [CBO3265] or gatA [CBO3266] or gatC [CBO3267]

7. L-Asparagine:tRNA(Asn) ligase (AMP-forming), EC 6.1.1.22
   H(+) + diphosphate(3-) + AMP + Asn-tRNA(Asn) <=> L-asparagine zwitterion + ATP + tRNA(Asn)  (intracellular)
   Genes: asnS [CBO0597]

8. L-Aspartate:tRNAAsp ligase (AMP-forming), EC 6.1.1.-, 6.1.1.23
   ATP + L-aspartate(1-) + tRNA(Asn) <=> diphosphate(3-) + AMP + L-aspartyl-tRNA(Asn)  (intracellular)
   Genes: aspS [CBO1019]

9. L-Aspartate:tRNA(Asp) ligase (AMP-forming), EC 6.1.1.12, 6.1.1.23
   ATP + L-aspartate(1-) + tRNA(Asp) <=> diphosphate(3-) + AMP + L-aspartyl-tRNA(Asn)  (intracellular)
   Genes: aspS [CBO3054] or aspS [CBO1019] or MetaCyc_GJ72_3154_MONOMER

10. L-Isoleucine:tRNA(Ile) ligase (AMP-forming), EC 6.1.1.5
   H(+) + diphosphate(3-) + AMP + L-isoleucyl-tRNA(Ile) <=> L-isoleucine zwitterion + ATP + tRNA(Ile)  (intracellular)
   Genes: ileS [CBO0099]

11. L-Histidine:tRNA(His) ligase (AMP-forming), EC 6.1.1.21
   H(+) + diphosphate(3-) + AMP + L-histidyl-tRNA(His) <=> L-histidine zwitterion + ATP + tRNA(His)  (intracellular)
   Genes: hisS [CBO3055] or MetaCyc_GJ72_3155_MONOMER

12. L-Phenylalanine:tRNA(Ala) ligase (AMP-forming), EC 6.1.1.20
   H(+) + diphosphate(3-) + AMP + L-phenylalanyl-tRNA(Phe) <=> ATP + tRNA(Phe) + L-phenylalanine  (intracellular)
   Genes: pheT [CBO3130] or pheS [CBO3131] or MetaCyc_GJ72_3229_MONOMER

13. L-Arginine:tRNA(Arg) ligase (AMP-forming), EC 6.1.1.19
   2 H(+) + diphosphate(3-) + AMP + Arg-tRNA(Arg) <=> ATP + L-argininium(1+) + tRNA(Arg)  (intracellular)
   Genes: argS [CBO1072]

14. L-Cysteine:tRNA(Cys) ligase (AMP-forming), EC 6.1.1.16
   H(+) + ATP + L-cysteine zwitterion + tRNA(Cys) <=> diphosphate(3-) + AMP + L-cysteinyl-tRNA(Cys)  (intracellular)
   Genes: cysS [CBO3501] or MetaCyc_GJ72_3638_MONOMER

15. glycine:tRNA(Gly) ligase (AMP-forming), EC 6.1.1.14
   H(+) + diphosphate(3-) + AMP + glycyl-tRNA(Gly) <=> glycine + ATP + tRNA(Gly)  (intracellular)
   Genes: CBO_RS17475 [CBO3517] or MetaCyc_GJ72_3664_MONOMER

16. L-Serine:tRNA(Ser) ligase (AMP-forming), EC 6.1.1.11
   H(+) + diphosphate(3-) + AMP + L-seryl-tRNA(Ser) <=> ATP + L-serine + tRNA(Ser)  (intracellular)
   Genes: serS [CBO0016] or serS [CBO0510] or MetaCyc_GJ72_2673_MONOMER

17. L-Methionine:tRNAMet ligase (AMP-forming), EC 6.1.1.10
   H(+) + diphosphate(3-) + AMP + Met-tRNA(Met) <=> ATP + L-methionine zwitterion + tRNA(Met)  (intracellular)
   Genes: metG [CBO0075] or MetaCyc_GJ72_113_MONOMER

18. L-Valine:tRNAVal ligase (AMP-forming), EC 6.1.1.9
   H(+) + diphosphate(3-) + AMP + L-valyl-tRNA(Val) <=> L-valine zwitterion + ATP + tRNA(Val)  (intracellular)
   Genes: CBO_RS15545 [CBO3164] or MetaCyc_GJ72_3268_MONOMER

19. L-Alanine:tRNA(Ala) ligase (AMP-forming), EC 6.1.1.7
   H(+) + diphosphate(3-) + AMP + Ala-tRNA(Ala) <=> ATP + L-alanine zwitterion + tRNA(Ala)  (intracellular)
   Genes: alaS [CBO2564]

20. L-Lysine:tRNALys ligase (AMP-forming), EC 6.1.1.6
   H(+) + ATP + L-lysinium(1+) + MNXM95609 <=> diphosphate(3-) + AMP + L-lysyl-tRNA(Lys)  (intracellular)
   Genes: lysS [CBO3518] or MetaCyc_GJ72_3665_MONOMER

21. L-Leucine:tRNA(Leu) ligase (AMP-forming), EC 6.1.1.4
   H(+) + diphosphate(3-) + AMP + Leu-tRNA(Leu) <=> L-leucine zwitterion + ATP + tRNA(Leu)  (intracellular)
   Genes: leuS [CBO0186] or MetaCyc_GJ72_231_MONOMER

22. L-Threonine:tRNA(Thr) ligase (AMP-forming), EC 6.1.1.3
   H(+) + diphosphate(3-) + AMP + L-threonyl-tRNA(Thr) <=> L-threonine zwitterion + ATP + tRNA(Thr)  (intracellular)
   Genes: thrS [CBO3138] or MetaCyc_GJ72_243_MONOMER or MetaCyc_GJ72_3238_MONOMER

23. L-Tryptophan -tRNA(Trp) ligase (AMP-forming), EC 6.1.1.2
   H(+) + diphosphate(3-) + AMP + L-tryptophyl-tRNA(Trp) <=> ATP + tRNA(Trp) + L-tryptophan zwitterion  (intracellular)
   Genes: trpS [CBO3331]

24. L-Tyrosine:tRNA(Tyr) ligase (AMP-forming), EC 6.1.1.1
   H(+) + diphosphate(3-) + AMP + L-tyrosyl-tRNA(Tyr) <=> ATP + L-tyrosine zwitterion + tRNA(Tyr)  (intracellular)
   Genes: tyrS [CBO1204] or tyrS [CBO3323] or MetaCyc_GJ72_3448_MONOMER

25. L-proline:tRNA(Pro) ligase (AMP-forming), EC 6.1.1.15
   H(+) + diphosphate(3-) + AMP + L-prolyl-tRNA(Pro) <=> L-proline + ATP + tRNA(Pro)  (intracellular)
   Genes: proS [CBO3344] or CBO_RS17355 [CBO3503] or MetaCyc_GJ72_1835_MONOMER or MetaCyc_GJ72_3640_MONOMER

26. L-Glutamate:tRNA(Gln) ligase (AMP-forming), EC 6.1.1.24
   H(+) + ATP + tRNA(Gln) + L-glutamate <=> diphosphate(3-) + AMP + L-glutamyl-tRNA(Glu)  (intracellular)
   Genes: MetaCyc_GJ72_1162_MONOMER

27. 10-Formyltetrahydrofolate:L-methionyl-tRNA N-formyltransferase, EC 2.1.2.9
   (6S)-5,6,7,8-tetrahydrofolate + N-formylmethionyl-tRNA(fMet) <=> 10-formyltetrahydrofolate(2-) + Met-tRNA(Met)  (intracellular)
   Genes: fmt [CBO2509]